Path2Models BMID000000141910: Reactions with no subsystem (part 3 of 4)
Organism: Streptococcus mutans serotype c (strain NN2025)
497 reactions and 266 genes.

- H(+) + formate ⇌ CO(2) + H2 in the intracellular. R09094, no gene assigned.
- H(+) + 3-methyl-2-oxobutanoate ⇌ CO(2) + isobutyraldehyde in the intracellular. MNXR22886_i (EC 4.1.1.72), encoded by MetaCyc_GH9C_1785_MONOMER.
- H(+) + NADH(2-) + isobutyraldehyde ⇌ isobutanol + NAD(+) in the intracellular. MNXR22890_i (EC 1.1.1.1), encoded by MetaCyc_GH9C_303_MONOMER.
- NAD(+) ⇌ cyclic ADP-ribose: C15H20N5O13P2 + nicotinamide in the intracellular. RXN-13872, no gene assigned.
- cyclic ADP-ribose: C15H20N5O13P2 + H2O ⇌ ADP-D-ribose + H(+) in the intracellular. RXN-13873, no gene assigned.
- H(+) + NADH(2-) + a trans hex-2-enoyl-[acp] ⇌ a hexanoyl-[acp] + NAD(+) in the intracellular. MNXR23949_i (EC 1.3.1.9), no gene assigned.
- D-threo-isocitrate(3-) + NAD(+) ⇌ NADH(2-) + CO(2) + 2-oxoglutarate in the intracellular. MNXR3068_i (EC 1.1.1.286, 1.1.1.41), encoded by MetaCyc_GH9C_1376_MONOMER.
- H(+) + a 2(R)-hydroperoxy fatty acid ⇌ CO(2) + H2O + fatty aldehyde in the intracellular. MNXR63219_i, no gene assigned.
- a palmitoyl-[acp] + a malonyl-[acp] ⇌ a 3-oxo-stearoyl-[acp] + CO(2) + holo-[acyl-carrier protein] in the intracellular. RXN3O-1803, no gene assigned.
- H(+) + a palmitoyl-[acp] + malonyl-CoA ⇌ a 3-oxo-stearoyl-[acp] + CoA + CO(2) in the intracellular. MNXR63788_i (EC 2.3.1.41), no gene assigned.
- (S)-3-methyl-2-oxovalerate + an [apo BCAA dehydrogenase E2 protein] N6-lipoyl-L-lysine ⇌ [lipoamide acyltransferase] N6-S-[2-methylbutanoyl]dihydrolipoyl-L-lysine + CO(2) in the intracellular. MNXR20554_i (EC 1.2.4.4), no gene assigned.
- 2-methylbutanoyl-CoA + an [apo BCAA dehydrogenase E2 protein] N6-dihydrolipoyl-L-lysine ⇌ [lipoamide acyltransferase] N6-S-[2-methylbutanoyl]dihydrolipoyl-L-lysine + CoA in the intracellular. MNXR37192_i (EC 2.3.1.168), no gene assigned.
- CoA + (S)-3-methyl-2-oxovalerate + NAD(+) ⇌ NADH(2-) + CO(2) + 2-methylbutanoyl-CoA in the intracellular. (S)-3-methyl-2-oxopentanoate:NAD+ 2-oxidoreductase (CoA-methylbutanoylating) (EC 1.2.1.-, 1.2.1.25), encoded by MetaCyc_GH9C_731_MONOMER.
- an oxidized electron-transfer flavoprotein + 2-methylbutanoyl-CoA ⇌ a reduced electron-transfer flavoprotein + 2-methylbut-2-enoyl-CoA in the intracellular. MNXR36760_i (EC 1.3.8.5), no gene assigned.
- crotonoyl-CoA(4-) + a reduced electron-transfer flavoprotein ⇌ an oxidized electron-transfer flavoprotein + butanoyl-CoA in the intracellular. MNXR20180_i (EC 1.3.8.1), no gene assigned.
- acetoacetate + butanoyl-CoA ⇌ butyrate + acetoacetyl-CoA in the intracellular. MNXR61623_i (EC 2.8.3.9), no gene assigned.
- H(+) + butyrate + 1,2-dibutyrin ⇌ tributyrin + H2O in the intracellular. MNXR10776_i (EC 3.1.1.13, 3.1.1.2, 3.1.1.3), no gene assigned.
- H2O + 2-methylbut-2-enoyl-CoA ⇌ 2-methyl-3-hydroxybutyryl-CoA in the intracellular. MNXR64201_i (EC 4.2.1.17), encoded by MetaCyc_GH9C_430_MONOMER.
- H(+) + NADH(2-) + 2-methylacetoacetyl-CoA(4-) ⇌ 2-methyl-3-hydroxybutyryl-CoA + NAD(+) in the intracellular. MNXR61443_i (EC 1.1.1.178), encoded by MetaCyc_GH9C_436_MONOMER.
- H(+) + NADH(2-) + oxalatosuccinate(3-) ⇌ D-threo-isocitrate(3-) + NAD(+) in the intracellular. MNXR5767_i (EC 1.1.1.-, 1.1.1.41), encoded by MetaCyc_GH9C_1376_MONOMER.
- H(+) + NADH(2-) + 3-methoxy-4-hydroxyphenylglycolaldehyde ⇌ 3-methoxy-4-hydroxyphenylglycol + NAD(+) in the intracellular. MNXR21100_i (EC 1.1.1.1), encoded by MetaCyc_GH9C_303_MONOMER.
- H(+) + NADH(2-) + a trans-octadec-2-enoyl-[acp] ⇌ a stearoyl-[acp] + NAD(+) in the intracellular. MNXR23934_i (EC 1.3.1.9), no gene assigned.
- H(+) + NADH(2-) + 3-methylthiopropanal ⇌ 3-methylthiopropanol + NAD(+) in the intracellular. MNXR22914_i (EC 1.1.1.1), encoded by MetaCyc_GH9C_303_MONOMER.
- H(+) + NADH(2-) + ketone ⇌ a secondary alcohol + NAD(+) in the intracellular. Secondary_alcohol:NAD+ oxidoreductase (EC 1.1.1.1, 1.1.1.-), encoded by MetaCyc_GH9C_303_MONOMER.
- phytol + NAD(+) ⇌ phytenal: C20H38O + NADH(2-) + H(+) in the intracellular. RXN66-478, encoded by MetaCyc_GH9C_303_MONOMER.
- H(+) + NADH(2-) + 3-methylbutanal ⇌ isoamylol + NAD(+) in the intracellular. 3-Methylbutanol:NAD(P) oxidoreductase (EC 1.1.1.1, 1.1.1.265), encoded by MetaCyc_GH9C_303_MONOMER.
- H(+) + NADH(2-) + 3-indoleglycolaldehyde ⇌ NAD(+) + indole-3-glycol in the intracellular. MNXR22689_i (EC 1.1.1.1), encoded by MetaCyc_GH9C_303_MONOMER.
- H(+) + NADH(2-) + 2-methylbutanal ⇌ 2-methylbutan-1-ol + NAD(+) in the intracellular. MNXR22908_i (EC 1.1.1.1), encoded by MetaCyc_GH9C_303_MONOMER.
- H(+) + NADH(2-) + (5-hydroxyindol-3-yl)acetaldehyde ⇌ NAD(+) + 5-hydroxytryptophol in the intracellular. MNXR21032_i (EC 1.1.1.1), encoded by MetaCyc_GH9C_303_MONOMER.
- H(+) + NADH(2-) + a trans-2-enoyl-[acyl-carrier protein] ⇌ a 2,3,4-saturated fatty acyl-[acp] + NAD(+) in the intracellular. MNXR20330_i (EC 1.3.1.9), no gene assigned.
- CO(2) + phosphoenolpyruvate + IDP ⇌ ITP(3-) + oxaloacetate in the intracellular. MNXR62608_i (EC 4.1.1.32), encoded by MetaCyc_GH9C_1347_MONOMER.
- oxaloacetate + phosphate ⇌ bicarbonate + phosphoenolpyruvate in the intracellular. MNXR6776_i (EC 4.1.1.31), encoded by MetaCyc_GH9C_1347_MONOMER.
- pyruvate + glycerone phosphate ⇌ glycerone + phosphoenolpyruvate in the intracellular. Phosphoenolpyruvate:glycerone phosphotransferase (EC 2.7.1.121), encoded by MetaCyc_GH9C_1373_MONOMER.
- H2O + an oleoyl-[acp] ⇌ oleate + holo-[acyl-carrier protein] in the intracellular. MNXR36854_i (EC 3.1.2.14), no gene assigned.
- H2O + a dietary all-trans-retinyl ester ⇌ oleate + all-trans-retinol in the intracellular. MNXR62631_i (EC 3.1.1.3), encoded by MetaCyc_GH9C_715_MONOMER.
- H(+) + isobutyryl-CoA + FAD ⇌ H(+) + FADH2 + methylacrylyl-CoA in the intracellular. MNXR62024_i (EC 1.3.8.-), no gene assigned.
- H2O + methylacrylyl-CoA ⇌ 3-hydroxy-2-methylpropanoyl-CoA(4-) in the intracellular. MNXR62029_i (EC 4.2.1.17), encoded by MetaCyc_GH9C_430_MONOMER.
- H(+) + CoA + 3-hydroxy-2-isobutyrate ⇌ 3-hydroxy-2-methylpropanoyl-CoA(4-) + H2O in the intracellular. 3-Hydroxy-2-methylpropanoyl-CoA hydrolase (EC 3.1.2.4), encoded by MetaCyc_GH9C_430_MONOMER.
- S-alkyl-L-cysteine + glycine ⇌ a [Cys-Gly]-S-conjugate + H2O in the intracellular. MNXR36124_i (EC 3.4.11.2), encoded by MetaCyc_GH9C_967_MONOMER.
- H2O + 4-hydroxy-2-nonenal-[Cys-Gly] conjugate ⇌ glycine + 4-hydroxy-2-nonenal-[L-Cys] conjugate in the intracellular. MNXR63160_i (EC 3.4.11.2), no gene assigned.
- Ubiquinone-8 + sn-glycerol 3-phosphate(2-) ⇌ ubiquinol-8 + glycerone phosphate in the intracellular. MNXR55516_i (EC 1.1.5.3, 1.1.99.5), encoded by MetaCyc_GH9C_1686_MONOMER.
- glycerone phosphate + an electron-transfer-related quinol ⇌ an electron-transfer-related quinone + sn-glycerol 3-phosphate(2-) in the intracellular. MNXR49865_i (EC 1.1.5.3), encoded by MetaCyc_GH9C_1686_MONOMER.
- pyruvate + an electron-transfer-related quinol ⇌ an electron-transfer-related quinone + (R)-lactate in the intracellular. MNXR49244_i (EC 1.1.5.-), no gene assigned.
- 2 H(+) + 2 a reduced c-type cytochrome + pyruvate ⇌ 2 ferricytochrome c + (R)-lactate in the intracellular. MNXR61920_i (EC 1.1.2.4), encoded by MetaCyc_GH9C_983_MONOMER.
- a primary alcohol + an oxidized azurin ⇌ aldehyde + a reduced azurin in the intracellular. alcohol:azurin oxidoreductase (EC 1.1.9.1), encoded by MetaCyc_GH9C_303_MONOMER.
- 2 an oxidized cytochrome cL + a primary alcohol ⇌ 2 a reduced cytochrome cL + aldehyde in the intracellular. MNXR37386_i (EC 1.1.2.7), encoded by MetaCyc_GH9C_303_MONOMER.
- a primary alcohol + 2 an oxidized cytochrome c550 ⇌ aldehyde + 2 a reduced cytochrome c550 in the intracellular. MNXR37387_i (EC 1.1.2.8), encoded by MetaCyc_GH9C_303_MONOMER.
- H(+) + aldehyde + NADPH ⇌ NADP(+) + a primary alcohol in the intracellular. primary_alcohol:NADP+ oxidoreductase (EC 1.1.1.2, 1.1.1.71), encoded by MetaCyc_GH9C_303_MONOMER.
- thioredoxin + a protein-L-methionine-(S)-S-oxide ⇌ thioredoxin disulfide + H2O + L-methionine zwitterion in the intracellular. MNXR63596_i (EC 1.8.4.11), encoded by MetaCyc_GH9C_546_MONOMER.
- H2O + a protein with N-terminal methionine ⇌ L-methionine zwitterion + a peptide in the intracellular. MNXR61744_i (EC 3.4.11.18), encoded by MetaCyc_GH9C_606_MONOMER.
- thioredoxin + a protein-L-methionine-(R)-S-oxide ⇌ thioredoxin disulfide + H2O + L-methionine zwitterion in the intracellular. MNXR61474_i (EC 1.8.4.12), encoded by MetaCyc_GH9C_546_MONOMER.
- thioredoxin + ribonucleoside triphosphate ⇌ thioredoxin disulfide + H2O + 2'-deoxyribonucleoside triphosphate in the intracellular. 2'-Deoxyribonucleoside triphosphate:oxydized-thioredoxin 2'-oxidoreductase (EC 1.17.4.2), encoded by MetaCyc_GH9C_398_MONOMER or MetaCyc_GH9C_1089_MONOMER or MetaCyc_GH9C_1380_MONOMER or MetaCyc_GH9C_1381_MONOMER.
- 2'-deoxyribonucleoside triphosphate + DNA ⇌ diphosphate(3-) + DNA in the intracellular. Deoxynucleoside triphosphate:DNA deoxynucleotidyltransferase (EC 2.7.7.31, 2.7.7.49, 2.7.7.7), encoded by MetaCyc_GH9C_2_MONOMER or MetaCyc_GH9C_135_MONOMER or MetaCyc_GH9C_508_MONOMER or MetaCyc_GH9C_663_MONOMER or MetaCyc_GH9C_911_MONOMER or MetaCyc_GH9C_1730_MONOMER.
- ATP + DNA ⇌ ADP + a double stranded DNA with 5'-terminal phosphate + phosphate in the intracellular. MNXR36856_i (EC 3.1.21.3), encoded by MetaCyc_GH9C_407_MONOMER or MetaCyc_GH9C_854_MONOMER.
- DNA + an alkylated nucleobase ⇌ an alkylated DNA + H2O in the intracellular. MNXR61738_i (EC 3.2.2.21), encoded by MetaCyc_GH9C_1935_MONOMER.
- H2O + a RNA-DNA hybrid ⇌ DNA + a nucleoside monophosphate in the intracellular. MNXR61655_i (EC 3.1.26.4), encoded by MetaCyc_GH9C_1086_MONOMER.
- a tRNA precursor with a 5' extension and a long 3' trailer ⇌ a tRNA precursor with a 5' extension and a short 3' extension + a nucleoside monophosphate in the intracellular. MNXR37998_i (EC 3.1.13.1), encoded by MetaCyc_GH9C_297_MONOMER.
- a polycistronic tRNA precursor ⇌ a tRNA precursor with a 5' extension and a short 3' extension + a polycistronic tRNA precursor in the intracellular. MNXR24313_i (EC 3.1.26.12), encoded by MetaCyc_GH9C_297_MONOMER.
- ribonucleoside diphosphate + a tRNA precursor with a 5' extension ⇌ a tRNA precursor with a 5' extension and a short 3' extension + phosphate in the intracellular. MNXR37999_i (EC 2.7.7.56), no gene assigned.
- a tRNA precursor with a 5' extension and a short 3' extension ⇌ a tRNA precursor with a 5' extension + a nucleoside monophosphate in the intracellular. MNXR38001_i (EC 3.1.13.5), no gene assigned.
- a tRNA precursor with a 5' extension ⇌ a single-stranded RNA + an uncharged tRNA in the intracellular. MNXR24308_i (EC 3.1.26.5), encoded by MetaCyc_GH9C_297_MONOMER.
- RNase E mRNA processing substrate ⇌ RNase E processing product mRNA + a single-stranded RNA in the intracellular. MNXR24321_i (EC 3.1.26.12), encoded by MetaCyc_GH9C_297_MONOMER.
- RNase E degradation substrate mRNA ⇌ a single-stranded RNA in the intracellular. MNXR19661_i (EC 3.1.26.12), encoded by MetaCyc_GH9C_297_MONOMER.
- 5S rRNA + 2 a single-stranded RNA ⇌ 9S rRNA in the intracellular. MNXR24322_i (EC 3.1.26.12), encoded by MetaCyc_GH9C_297_MONOMER.
- RNase G degradation substrate mRNA ⇌ 2 a single-stranded RNA in the intracellular. MNXR24323_i (EC 3.1.26.12), encoded by MetaCyc_GH9C_297_MONOMER.
- RNase III mRNA processing substrate ⇌ RNase III processing product mRNA + 2 a single-stranded RNA in the intracellular. MNXR19663_i (EC 3.1.26.3), encoded by MetaCyc_GH9C_297_MONOMER or MetaCyc_GH9C_643_MONOMER.
- a tRNA precursor with a 5' extension and a short 3' extension ⇌ a single-stranded RNA + a tRNA precursor with a short 3' extension in the intracellular. MNXR19665_i (EC 3.1.26.5), encoded by MetaCyc_GH9C_297_MONOMER or MetaCyc_GH9C_1674_MONOMER.
- a tRNA precursor with a short 3' extension ⇌ an uncharged tRNA + a nucleoside monophosphate in the intracellular. MNXR38002_i (EC 3.1.13.5), no gene assigned.
- ribonucleoside diphosphate + an uncharged tRNA ⇌ a tRNA precursor with a short 3' extension + phosphate in the intracellular. MNXR38000_i (EC 2.7.7.56), no gene assigned.
- a nucleoside monophosphate ⇌ RNase II degradation substrate mRNA in the intracellular. MNXR36848_i (EC 3.1.13.1), encoded by MetaCyc_GH9C_297_MONOMER.
- a tRNA precursor with a 5' extension and a long 3' trailer ⇌ a tRNA precursor with a 5' extension + a nucleoside monophosphate in the intracellular. MNXR37944_i (EC 3.1.13.1), encoded by MetaCyc_GH9C_559_MONOMER.
- DNA ⇌ DNA + a nucleoside monophosphate in the intracellular. MNXR36846_i (EC 3.1.11.2), encoded by MetaCyc_GH9C_521_MONOMER.
- H2O + single-stranded DNA ⇌ a single-stranded oligodeoxyribonucleotide + a nucleoside monophosphate in the intracellular. MNXR61637_i (EC 3.1.11.6), encoded by MetaCyc_GH9C_1453_MONOMER or MetaCyc_GH9C_1454_MONOMER.
- H2O + DNA ⇌ a 5'-phospho terminated DNA + a 3'-hydroxy terminated DNA in the intracellular. MNXR61647_i (EC 3.1.21.7), encoded by MetaCyc_GH9C_1669_MONOMER.
- DNA + 2,6-diamino-5-formamido-4-hydroxypyrimidine ⇌ a DNA containing ring-opened 7-methylguanine + H2O in the intracellular. MNXR36914_i (EC 3.2.2.23), encoded by MetaCyc_GH9C_554_MONOMER.
- a polycistronic tRNA precursor ⇌ a polycistronic tRNA precursor + a tRNA precursor with a 5' extension and a long 3' trailer in the intracellular. MNXR24306_i (EC 3.1.26.12), encoded by MetaCyc_GH9C_297_MONOMER.
- Dimethylallyl diphosphate + polynucleotide ⇌ diphosphate(3-) + a tRNA containing N6-dimethylallyladenosine in the intracellular. MNXR63935_i (EC 2.5.1.75), encoded by MetaCyc_GH9C_685_MONOMER.
- H(+) + canavaninosuccinate + diphosphate(3-) + AMP ⇌ O-ureidohomoserine + ATP + L-aspartate(1-) in the intracellular. MNXR20784_i (EC 6.3.4.5), encoded by MetaCyc_GH9C_1676_MONOMER.
- carbamoyl phosphate(2-) + L-canaline ⇌ O-ureidohomoserine + phosphate in the intracellular. MNXR23556_i (EC 2.1.3.-), encoded by MetaCyc_GH9C_1467_MONOMER.
- an L-amino acid + L-aspartate(1-) ⇌ a dipetide with aspartate at N-terminal + H2O in the intracellular. MNXR36924_i (EC 3.4.13.21), encoded by MetaCyc_GH9C_573_MONOMER or MetaCyc_GH9C_787_MONOMER or MetaCyc_GH9C_809_MONOMER or MetaCyc_GH9C_870_MONOMER.
- H(+) + 2 phosphate ⇌ diphosphate(3-) + H2O in the intracellular. diphosphate phosphohydrolase (EC 3.6.1.1), encoded by MetaCyc_GH9C_485_MONOMER.
- H(+) + diphosphate(3-) + GTP ⇌ H(+) + guanosine 3'-diphosphate 5'-triphosphate + H2O in the intracellular. MNXR63945_i (EC 3.1.7.2), encoded by MetaCyc_GH9C_1867_MONOMER.
- 2 H(+) + a citrate lyase apo-[acyl-carrier protein] + 2'-(5''-triphosphoribosyl)-3'-dephospho-CoA ⇌ diphosphate(3-) + a citrate lyase holo-[acyl-carrier protein] in the intracellular. MNXR61616_i (EC 2.7.7.61), no gene assigned.
- a biotinylated [BCCP monomer] + diphosphate(3-) + AMP ⇌ a [biotin-carboxyl-carrier protein monomer] + ATP + biotin in the intracellular. MNXR20176_i (EC 6.3.4.15), no gene assigned.
- thioredoxin + ribonucleoside diphosphate ⇌ thioredoxin disulfide + H2O + 2'-deoxyribonucleoside diphosphate in the intracellular. 2'-Deoxyribonucleoside diphosphate:oxidized-thioredoxin 2'-oxidoreductase (EC 1.17.4.1), encoded by MetaCyc_GH9C_398_MONOMER or MetaCyc_GH9C_1089_MONOMER or MetaCyc_GH9C_1380_MONOMER or MetaCyc_GH9C_1381_MONOMER.
- thioredoxin ⇌ thioredoxin disulfide + 2 e(-) in the intracellular. MNXR64198_i, no gene assigned.
- a peptide + L-glutamate ⇌ a L-glutamyl peptide + H2O in the intracellular. MNXR61748_i (EC 3.4.11.7), encoded by MetaCyc_GH9C_212_MONOMER.
- H2O + protein polypeptide chain ⇌ a peptide + dipeptide in the intracellular. MNXR61754_i (EC 3.4.14.11), encoded by MetaCyc_GH9C_1621_MONOMER.
- H2O + tripeptide ⇌ an L-amino acid + dipeptide in the intracellular. MNXR61746_i (EC 3.4.11.4), encoded by MetaCyc_GH9C_1364_MONOMER.
- H2O + a peptide ⇌ an L-amino acid + a peptide in the intracellular. MNXR61739_i (EC 3.4.11.1, 3.4.11.14, 3.4.11.16, 3.4.11.9, 3.4.16.5, 3.4.17.1, 3.4.17.18, 3.4.17.19), encoded by MetaCyc_GH9C_316_MONOMER.
- H2O + a peptide with a leader sequence ⇌ a leader sequence + a peptide in the intracellular. MNXR61786_i (EC 3.4.21.89), encoded by MetaCyc_GH9C_296_MONOMER or MetaCyc_GH9C_915_MONOMER or MetaCyc_GH9C_1489_MONOMER.
- oligopeptide ⇌ a peptide in the intracellular. MNXR61783_i (EC 3.4.21.83, 3.4.24.16, 3.4.24.70), encoded by MetaCyc_GH9C_1400_MONOMER or MetaCyc_GH9C_250_MONOMER or MetaCyc_GH9C_1300_MONOMER or MetaCyc_GH9C_1301_MONOMER.
- H2O + protein polypeptide chain ⇌ a peptide in the intracellular. MNXR61807_i (EC 3.4.24.-, 3.4.24.55, 3.4.24.76, 3.4.24.77), encoded by MetaCyc_GH9C_250_MONOMER or MetaCyc_GH9C_1300_MONOMER or MetaCyc_GH9C_1301_MONOMER.
- protein polypeptide chain ⇌ a peptide in the intracellular. MNXR61742_i (EC 3.4.11.15, 3.4.11.20, 3.4.11.21, 3.4.11.3, 3.4.11.6, 3.4.18.1, 3.4.21.-, 3.4.21.1, 3.4.21.10, 3.4.21.100, 3.4.21.102, 3.4.21.103, 3.4.21.106, 3.4.21.107, 3.4.21.108, 3.4.21.109, 3.4.21.112, 3.4.21.117, 3.4.21.118, 3.4.21.12, 3.4.21.19, 3.4.21.2, 3.4.21.20, 3.4.21.25, 3.4.21.26, 3.4.21.3, 3.4.21.34, 3.4.21.35, 3.4.21.36, 3.4.21.37, 3.4.21.39, 3.4.21.4, 3.4.21.48, 3.4.21.49, 3.4.21.50, 3.4.21.53, 3.4.21.57, 3.4.21.59, 3.4.21.61, 3.4.21.62, 3.4.21.63, 3.4.21.64, 3.4.21.65, 3.4.21.66, 3.4.21.67, 3.4.21.70, 3.4.21.71, 3.4.21.76, 3.4.21.78, 3.4.21.79, 3.4.21.80, 3.4.21.81, 3.4.21.82, 3.4.21.90, 3.4.21.91, 3.4.21.92, 3.4.21.93, 3.4.21.94, 3.4.21.96, 3.4.21.97, 3.4.21.99, 3.4.22.1, 3.4.22.10, 3.4.22.15, 3.4.22.16, 3.4.22.2, 3.4.22.25, 3.4.22.27, 3.4.22.3, 3.4.22.30, 3.4.22.31, 3.4.22.32, 3.4.22.33, 3.4.22.34, 3.4.22.35, 3.4.22.37, 3.4.22.38, 3.4.22.39, 3.4.22.41, 3.4.22.42, 3.4.22.43, 3.4.22.44, 3.4.22.46, 3.4.22.47, 3.4.22.48, 3.4.22.50, 3.4.22.51, 3.4.22.52, 3.4.22.6, 3.4.22.67, 3.4.22.7, 3.4.22.8, 3.4.23.1, 3.4.23.12, 3.4.23.16, 3.4.23.18, 3.4.23.19, 3.4.23.2, 3.4.23.20, 3.4.23.21, 3.4.23.22, 3.4.23.23, 3.4.23.24, 3.4.23.25, 3.4.23.26, 3.4.23.28, 3.4.23.29, 3.4.23.3, 3.4.23.30, 3.4.23.31, 3.4.23.32, 3.4.23.34, 3.4.23.40, 3.4.23.41, 3.4.23.42, 3.4.23.44, 3.4.23.47, 3.4.23.49, 3.4.23.5, 3.4.24.1, 3.4.24.11, 3.4.24.12, 3.4.24.15, 3.4.24.17, 3.4.24.18, 3.4.24.20, 3.4.24.21, 3.4.24.22, 3.4.24.23, 3.4.24.24, 3.4.24.25, 3.4.24.26, 3.4.24.27, 3.4.24.28, 3.4.24.29, 3.4.24.30, 3.4.24.31, 3.4.24.33, 3.4.24.34, 3.4.24.35, 3.4.24.36, 3.4.24.37, 3.4.24.38, 3.4.24.39, 3.4.24.40, 3.4.24.41, 3.4.24.42, 3.4.24.43, 3.4.24.44, 3.4.24.45, 3.4.24.46, 3.4.24.47, 3.4.24.48, 3.4.24.49, 3.4.24.50, 3.4.24.51, 3.4.24.52, 3.4.24.53, 3.4.24.54, 3.4.24.6, 3.4.24.60, 3.4.24.61, 3.4.24.62, 3.4.24.63, 3.4.24.65, 3.4.24.66, 3.4.24.67, 3.4.24.69, 3.4.24.72, 3.4.24.73, 3.4.24.74, 3.4.24.78, 3.4.24.81, 3.4.24.83, 3.4.24.85, 3.4.25.1, 5.3.4.1), encoded by MetaCyc_GH9C_250_MONOMER or MetaCyc_GH9C_1300_MONOMER or MetaCyc_GH9C_1301_MONOMER or MetaCyc_GH9C_1975_MONOMER.
- a tetrahydrofolate-glutamate + ATP + L-glutamate ⇌ a tetrahydrofolate-glutamate + ADP + phosphate in the intracellular. MNXR37108_i (EC 6.3.2.17), encoded by MetaCyc_GH9C_1111_MONOMER or MetaCyc_GH9C_1232_MONOMER.
- 2 Fe(2+) + 2 dioxygen ⇌ 2 Fe(3+) + 2 superoxide in the intracellular. MNXR22215_i, no gene assigned.
- H(+) + Fe(2+) + hydrogen peroxide ⇌ Fe(3+) + H2O + hydroxyl in the intracellular. MNXR62621_i, no gene assigned.
- H(+) + 8-oxo-dGTP ⇌ dGTP(3-) + hydroxyl in the intracellular. MNXR62372_i, no gene assigned.
- H(+) + 8-oxo-GTP ⇌ GTP + hydroxyl in the intracellular. MNXR62371_i, no gene assigned.
- H(+) + ascorbate + L-dehydroascorbate ⇌ 2 Ascorbate radical in the intracellular. MNXR57496_i (EC 1.11.1.11), no gene assigned.
- 2 H2O + 2 Ascorbate radical ⇌ 2 H(+) + 2 ascorbate + hydrogen peroxide in the intracellular. MNXR56782_i (EC 1.11.1.11), no gene assigned.
- H(+) + 2 ascorbate + hydrogen peroxide ⇌ ascorbate + 2 H2O + L-dehydroascorbate in the intracellular. MNXR22154_i (EC 1.11.1.11), no gene assigned.
- H(+) + H2O + L-dehydroascorbate ⇌ dehydroascorbate (bicyclic form) in the intracellular. MNXR22392_i, no gene assigned.
- H(+) + 2,3-diketogulonate ⇌ dehydroascorbate (bicyclic form) in the intracellular. MNXR22391_i, no gene assigned.
- 3 H(+) + cyclic-2,3-O-oxalyl-L-threonate ⇌ dehydroascorbate (bicyclic form) in the intracellular. MNXR22397_i, no gene assigned.
- 3 H(+) + L-threonate + oxalate(2-) ⇌ hydrogen peroxide + dehydroascorbate (bicyclic form) in the intracellular. MNXR22393_i, no gene assigned.
- succinate(2-) + a menaquinone ⇌ a menaquinol + fumarate(2-) in the intracellular. MNXR52112_i (EC 1.3.5.4), no gene assigned.
- protoporphyrinogen(2-) + 3 a menaquinone ⇌ 3 a menaquinol + Protoporphyrin in the intracellular. MNXR63934_i (EC 1.3.5.3), no gene assigned.
- L-canavanine + fumarate(2-) ⇌ canavaninosuccinate in the intracellular. MNXR22505_i (EC 4.3.2.1), encoded by MetaCyc_GH9C_1675_MONOMER.
- (6R)-5,10-methylenetetrahydrofolate + H2O ⇌ formaldehyde + (6S)-5,6,7,8-tetrahydrofolate in the intracellular. R09093, no gene assigned.
- (6S)-5,6,7,8-tetrahydrofolate + N-formylmethionyl-tRNA(fMet) ⇌ 10-formyltetrahydrofolate(2-) + L-methionyl-tRNA(fMet) in the intracellular. MNXR62026_i (EC 2.1.2.9), encoded by MetaCyc_GH9C_1547_MONOMER.
- N-acetylmuramoyl-L-alanyl-D-isoglutaminyl-N-(β-D-asparatyl)-L-lysyl-D-alanine-diphosphoundecaprenyl-N-acetylglucosamine + NH4(+) ⇌ N-acetylmuramoyl-L-alanyl-D-isoglutaminyl-N-(β-D-asparaginyl)-L-lysyl-D-alanine-diphosphoundecaprenyl-N-acetylglucosamine + H2O in the intracellular. MNXR21402_i, no gene assigned.
- H(+) + a peptidoglycan dimer (tetrapeptide) + Undecaprenyl diphosphate ⇌ 2 N-acetylmuramoyl-L-alanyl-D-isoglutaminyl-N-(β-D-asparaginyl)-L-lysyl-D-alanine-diphosphoundecaprenyl-N-acetylglucosamine in the intracellular. MNXR62355_i (EC 2.4.1.129), no gene assigned.
- H(+) + N-acetylmuramoyl-L-alanyl-D-glutamyl-L-lysyl-D-alanine-diphosphoundecaprenyl-N-acetylglucosamine + NH4(+) ⇌ H(+) + N-acetylmuramoyl-L-alanyl-D-isoglutaminyl-L-lysyl-D-alanyl-diphosphoundecaprenyl-N-acetylglucosamine + H2O in the intracellular. MNXR21404_i, no gene assigned.
- H(+) + N-acetylmuramoyl-L-alanyl-D-isoglutaminyl-N-(β-D-asparatyl)-L-lysyl-D-alanine-diphosphoundecaprenyl-N-acetylglucosamine + ADP + phosphate ⇌ N-acetylmuramoyl-L-alanyl-D-isoglutaminyl-L-lysyl-D-alanyl-diphosphoundecaprenyl-N-acetylglucosamine + ATP + D-aspartate(1-) in the intracellular. MNXR21403_i (EC 6.3.1.12), no gene assigned.
- H(+) + H2O + undecaprenyldiphospho-N-acetyl-(N-acetylglucosaminyl)muramoyl-L-alanyl-D-isoglutaminyl-L-lysyl-D-alanyl-D-alanine ⇌ H(+) + undecaprenyldiphosphonato-N-acetyl-(N-acetylglucosaminyl)muramoyl-L-alanyl-gamma-D-glutamyl-L-lysyl-D-alanyl-D-alanine + NH4(+) in the intracellular. MNXR21398_i, no gene assigned.
- H(+) + NH4(+) ⇌ NH4(+) in the intracellular. MNXR24226_i, no gene assigned.
- pyrazinecarboxamide + H2O ⇌ pyrazine-2-carboxylate + NH4(+) in the intracellular. MNXR57681_i (EC 3.5.1.-, 3.5.1.19), encoded by MetaCyc_GH9C_339_MONOMER.
- undecaprenyldiphosphonato-N-acetyl-(N-acetylglucosaminyl)muramoyl-L-alanyl-gamma-D-glutamyl-L-lysyl-D-alanyl-D-alanine + peptidoglycan ⇌ peptidoglycan + Undecaprenyl diphosphate in the intracellular. MNXR61525_i (EC 2.4.1.129), encoded by MetaCyc_GH9C_1558_MONOMER.
- H(+) + a peptidoglycan with D,D cross-link (S. aureus) + 4 D-alanine zwitterion + Undecaprenyl diphosphate ⇌ 2 a peptidoglycan dimer (S. aureus) + 3 H2O in the intracellular. MNXR62278_i (EC 3.4.16.4), encoded by MetaCyc_GH9C_83_MONOMER or MetaCyc_GH9C_1764_MONOMER.